EMBL GEMs Cetobacterium somerae ATCC BAA 474: Glycine and Serine Metabolism
Organism: Cetobacterium somerae ATCC BAA 474
9 reactions and 8 genes.
The model file names no subsystems; reactions are grouped by the subsystem or pathway that their identifiers have in BiGG, VMH, KEGG or MetaCyc, so a group may be only a fragment of its pathway.

reaction | equation | compartment | EC | gene rule | PMID
AGTi: Alanine glyoxylate aminotransferase  irreversible | L-Alanine + Glyoxylate <=> Glycine + Pyruvate | cytosol | 2.6.1.44 | WP_040407399.1 | -
GHMT2r: Glycine hydroxymethyltransferase, reversible | L-Serine + 5,6,7,8-Tetrahydrofolate <=> Glycine + H2O + 5,10-Methylenetetrahydrofolate | cytosol | 2.1.2.1 | WP_023049688.1 | -
GLYAT: Glycine C-acetyltransferase | Acetyl-CoA + Glycine <=> L-2-Amino-3-oxobutanoate + Coenzyme A | cytosol | 2.3.1.37 | - | -
DSERDHr: D-serine dehydrogenase | Nicotinamide adenine dinucleotide phosphate + D-Serine <=> 2-Aminomalonate semialdehyde + H+ + Nicotinamide adenine dinucleotide phosphate - reduced | cytosol | - | WP_023051833.1 | -
LSERDHr: L-serine dehydrogenase | Nicotinamide adenine dinucleotide phosphate + L-Serine <=> 2-Aminomalonate semialdehyde + H+ + Nicotinamide adenine dinucleotide phosphate - reduced | cytosol | 1.1.1.276 | WP_023051833.1 | -
GLYCK2: Glycerate kinase | ATP + (R)-Glycerate => D-Glycerate 2-phosphate + ADP + H+ | cytosol | 2.7.1.31 | WP_023051543.1 | -
PSP_L: Phosphoserine phosphatase (L-serine) | H2O + O-Phospho-L-serine => Phosphate + L-Serine | cytosol | 3.1.3.3 | MKD34_RS10710 [WP_023052291_1] | -
SERD_L: L-serine deaminase | L-Serine => Ammonium + Pyruvate | cytosol | 4.3.1.19 | ilvA [WP_023049850_1] or MKD34_RS08700 [WP_023050787_1] or WP_023051438.1 | -
SARCOX: Sarcosine oxidase | H2O + O2 + Sarcosine => Formaldehyde + Glycine + Hydrogen peroxide | cytosol | 1.5.3.1 | - | -

Genes: WP_040407399.1, WP_023051833.1, WP_023049688.1, WP_023051543.1, MKD34_RS10710, ilvA, MKD34_RS08700, WP_023051438.1